m9-EX_T4hcinnm_e:4.04Context_Model (extrevaro/e-merlin): Pyruvate metabolism
Organism: Pseudomonas putida KT2440
6 reactions and 11 genes.
The model file names no subsystems; reactions are grouped by the subsystem or pathway that their identifiers have in BiGG, VMH, KEGG or MetaCyc, so a group may be only a fragment of its pathway.

1. Acetyl-CoA synthetase, EC 6.2.1.1
   Acetate + ATP C10H12N5O13P3 + CoA -> Acetyl-CoA + AMP C10H12N5O7P + Diphosphate  (cytosol)
   Genes: PP_3071 or PP_4487 or PP_4702

2. Phosphotransacetylase, EC 2.3.1.8
   Acetyl-CoA + Phosphate <-> Acetyl phosphate + CoA  (cytosol)
   Genes: PP_0774

3. Acetaldehyde dehydrogenase (acetylating), EC 1.2.1.10
   Acetaldehyde + CoA + NAD+ <-> Acetyl-CoA + H+ + NADH  (cytosol)
   Genes: pWW0_093

4. D-lactate dehydrogenase, EC 1.1.1.28
   D-Lactate + NAD+ <-> H+ + NADH + Pyruvate  (cytosol)
   Genes: PP_1649

5. (S)-Malate:(acceptor) oxidoreductase, EC 1.1.5.4
   FAD + L-Malate -> FADH2 + Oxaloacetate  (cytosol)
   Genes: PP_0751 or PP_1251 or PP_2925

6. Alcohol dehydrogenase (ethanol), EC 1.1.1.1, 1.1.1.71
   Ethanol + NAD+ <-> Acetaldehyde + H+ + NADH  (cytosol)
   Genes: PP_1616 or PP_3839

Genes: PP_3071, PP_4487, PP_4702, PP_1649, PP_0774, PP_0751, PP_1251, PP_2925, pWW0_093, PP_1616, PP_3839